One subsystem of Lactobacillus sp. HMSC17G08 (Tjmoutinho/Lactobacillus), a genome-scale metabolic model of Lactobacillus sp. HMSC17G08: 23 reactions and 31 genes.
The model file names no subsystems; reactions are grouped by the subsystem or pathway that their identifiers have in BiGG, VMH, KEGG or MetaCyc, so a group may be only a fragment of its pathway.

1. ATP:oxaloacetate carboxy-lyase (transphosphorylating;phosphoenolpyruvate-forming), EC 4.1.1.49
   ATP + Oxaloacetate → ADP + CO2 + Phosphoenolpyruvate  (cytosol)
   Genes: 1581051_._3_._peg_._2685

2. ITP:oxaloacetate carboxy-lyase (adding ITP; phosphoenolpyruvate-forming), EC 4.1.1.32
   Oxaloacetate + ITP ⇌ CO2 + Phosphoenolpyruvate + IDP  (cytosol)
   Genes: 1581051_._3_._peg_._1044

3. ATP:pyruvate 2-O-phosphotransferase, EC 2.7.1.40
   ATP + Pyruvate ⇌ ADP + Phosphoenolpyruvate + H+  (cytosol)
   Genes: 1581051_._3_._peg_._1883

4. 2-phospho-D-glycerate hydro-lyase (phosphoenolpyruvate-forming), EC 4.2.1.11
   2-Phospho-D-glycerate ⇌ H2O + Phosphoenolpyruvate  (cytosol)
   Genes: 1581051_._3_._peg_._2598

5. Salicin 6-phosphate glucohydrolase, EC 3.2.1.86
   H2O + Salicin-6P → beta-D-Glucose 6-phosphate + Saligenin  (cytosol)
   Genes: 1581051_._3_._peg_._2698 or 1581051_._3_._peg_._2698

6. beta-D-Glucose 6-phosphate ketol-isomerase, EC 5.3.1.9
   beta-D-Glucose 6-phosphate ⇌ D-fructose-6-phosphate  (cytosol)
   Genes: 1581051_._3_._peg_._625 or 1581051_._3_._peg_._682

7. ATP:beta-D-glucose 6-phosphotransferase, EC 2.7.1.1, 2.7.1.2
   ATP + beta-D-Glucose ⇌ ADP + H+ + beta-D-Glucose 6-phosphate  (cytosol)
   Genes: 1581051_._3_._peg_._1012

8. alpha-D-Glucose 6-phosphate ketol-isomerase, EC 5.1.3.15, 5.3.1.9
   D-glucose-6-phosphate ⇌ beta-D-Glucose 6-phosphate  (cytosol)
   Genes: 1581051_._3_._peg_._625 or 1581051_._3_._peg_._682

9. D-Glyceraldehyde-3-phosphate:NAD+ oxidoreductase(phosphorylating), EC 1.2.1.12, 1.2.1.59
   NAD + Phosphate + Glyceraldehyde3-phosphate ⇌ NADH + H+ + 1,3-Bisphospho-D-glycerate  (cytosol)
   Genes: 1581051_._3_._peg_._2595

10. ATP:3-phospho-D-glycerate 1-phosphotransferase, EC 2.7.2.3
   ATP + 3-Phosphoglycerate ⇌ ADP + 1,3-Bisphospho-D-glycerate  (cytosol)
   Genes: 1581051_._3_._peg_._2596

11. 3-phospho-D-glycerate 1,2-phosphomutase, EC 5.4.2.1, 5.4.2.4
   H+ + 1,3-Bisphospho-D-glycerate ⇌ DPG  (cytosol)
   Genes: 1581051_._3_._peg_._2065

12. GTP:oxaloacetate carboxy-lyase (adding GTP;phosphoenolpyruvate-forming), EC 4.1.1.32
   Oxaloacetate + GTP → CO2 + GDP + Phosphoenolpyruvate  (cytosol)
   Genes: 1581051_._3_._peg_._1044

13. (S)-Lactate:NAD+ oxidoreductase, EC 1.1.1.27
   NAD + L-Lactate ⇌ NADH + Pyruvate + H+  (cytosol)
   Genes: (1581051_._3_._peg_._1518 or 1581051_._3_._peg_._1597 or 1581051_._3_._peg_._2288 or 1581051_._3_._peg_._443) or (1581051_._3_._peg_._1518 or 1581051_._3_._peg_._1597 or 1581051_._3_._peg_._2288 or 1581051_._3_._peg_._443)

14. pyruvate:thiamin diphosphate acetaldehydetransferase (decarboxylating), EC 1.2.4.1, 2.2.1.6, 4.1.1.1
   Pyruvate + TPP + H+ → CO2 + 2-Hydroxyethyl-ThPP  (cytosol)
   Genes: 1581051_._3_._peg_._730 or (1581051_._3_._peg_._439 and 1581051_._3_._peg_._440)

15. 2-(alpha-Hydroxyethyl)thiamine diphosphate:lipoamide, EC 1.2.4.1
   Lipoamide + 2-Hydroxyethyl-ThPP ⇌ TPP + S-Acetyldihydrolipoamide  (cytosol)
   Genes: 1581051_._3_._peg_._439 and 1581051_._3_._peg_._440

16. acetyl-CoA:enzyme N6-(dihydrolipoyl)lysine S-acetyltransferase, EC 2.3.1.12
   Acetyl-CoA + Dihydrolipoamide ⇌ CoA + S-Acetyldihydrolipoamide  (cytosol)
   Genes: 1581051_._3_._peg_._441

17. D-glyceraldehyde-3-phosphate aldose-ketose-isomerase, EC 5.3.1.1
   Glyceraldehyde3-phosphate ⇌ Glycerone-phosphate  (cytosol)
   Genes: 1581051_._3_._peg_._42 or 1581051_._3_._peg_._2597

18. D-Glucose-1-phosphate:D-glucose-1-phosphate 6-phosphotransferase, EC 2.7.1.41
   2 H+ + 2 Glucose-1-phosphate ⇌ D-Glucose + alpha-D-glucose-1,6-biphosphate  (cytosol)
   Genes: 1581051_._3_._peg_._1173 or 1581051_._3_._peg_._1180 or 1581051_._3_._peg_._1685

19. D-glucose 1-epimerase, EC 5.1.3.3
   D-Glucose ⇌ beta-D-Glucose  (cytosol)
   Genes: 1581051_._3_._peg_._2206 or 1581051_._3_._peg_._2348

20. Arbutin 6-phosphate glucohydrolase, EC 3.2.1.86
   H2O + Arbutin-6P → Quinol + beta-D-Glucose 6-phosphate  (cytosol)
   Genes: 1581051_._3_._peg_._2698 or 1581051_._3_._peg_._2698

21. 2-Phospho-D-glycerate 2,3-phosphomutase, EC 5.4.2.1, 5.4.2.11, 5.4.2.12
   2-Phospho-D-glycerate ⇌ 3-Phosphoglycerate  (cytosol)
   Genes: 1581051_._3_._peg_._1662 or 1581051_._3_._peg_._2748

22. Ethanol:NAD+ oxidoreductase, EC 1.1.1.1, 1.1.1.71
   NAD + Ethanol ⇌ NADH + H+ + Acetaldehyde  (cytosol)
   Genes: (1581051_._3_._peg_._1504 or 1581051_._3_._peg_._2449) or (1581051_._3_._peg_._1504 or 1581051_._3_._peg_._2449)

23. alpha-D-Glucose 1-phosphate 1,6-phosphomutase, EC 5.4.2.2, 5.4.2.5
   Glucose-1-phosphate ⇌ D-glucose-6-phosphate  (cytosol)
   Genes: 1581051_._3_._peg_._2609

Genes: 1581051_._3_._peg_._2685, 1581051_._3_._peg_._439, 1581051_._3_._peg_._440, 1581051_._3_._peg_._1044, 1581051_._3_._peg_._1883, 1581051_._3_._peg_._2698, 1581051_._3_._peg_._2595, 1581051_._3_._peg_._625, 1581051_._3_._peg_._682, 1581051_._3_._peg_._1518, 1581051_._3_._peg_._1597, 1581051_._3_._peg_._2288, 1581051_._3_._peg_._443, 1581051_._3_._peg_._42, 1581051_._3_._peg_._2597, 1581051_._3_._peg_._441, 1581051_._3_._peg_._1012, 1581051_._3_._peg_._1173, 1581051_._3_._peg_._1180, 1581051_._3_._peg_._1685, 1581051_._3_._peg_._2596, 1581051_._3_._peg_._1662, 1581051_._3_._peg_._2748, 1581051_._3_._peg_._1504, 1581051_._3_._peg_._2449, 1581051_._3_._peg_._730, 1581051_._3_._peg_._2598, 1581051_._3_._peg_._2065, 1581051_._3_._peg_._2609, 1581051_._3_._peg_._2206, 1581051_._3_._peg_._2348

Subsystem: Glycolysis / Gluconeogenesis